A KEGG organism pathway
Organism: Bifidobacterium longum DJO10A (Prokaryotes > Bacteria > Actinomycetota > Bifidobacterium)
Genes are placed on KEGG's reference pathway by orthology. The organism may not use every step.

Interactions and regulation (reference wiring, genes placed by orthology)
* luxS is linked to R-THMF (relation type not given).

Genes
* aroG1 (BLD_1077): 3-deoxy-D-arabino-heptulosonate 7-phosphate (DAHP) synthase [K01626; EC 2.5.1.54]
* aroG2 (BLD_1078): 3-deoxy-D-arabino-heptulosonate 7-phosphate (DAHP) synthase [K01626; EC 2.5.1.54]
* trpE (BLD_0413): Anthranilate/para-aminobenzoate synthases component I [K01657; EC 4.1.3.27]
* caiC (BLD_0401): Long-chain acyl-CoA synthetase [K01897; EC 6.2.1.3]
* acsA1 (BLD_0592): Long-chain acyl-CoA synthetase [K01897; EC 6.2.1.3]
* acsA2 (BLD_1011): Long-chain acyl-CoA synthetase [K01897; EC 6.2.1.3]
* acsA3 (BLD_1925): Long-chain acyl-CoA synthetase [K01897; EC 6.2.1.3]
* livG (BLD_1894): branched-chain amino acid transport system ATP-binding protein [K01995]
* livF (BLD_1895): branched-chain amino acid transport system ATP-binding protein [K01996]
* livH (BLD_1892): branched-chain amino acid transport system permease protein [K01997]
* livM (BLD_1893): branched-chain amino acid transport system permease protein [K01998]
* livK (BLD_1891): branched-chain amino acid transport system substrate-binding protein [K01999]
* appF1 (BLD_0214): peptide/nickel transport system ATP-binding protein [K02031]
* dppD (BLD_0916): peptide/nickel transport system ATP-binding protein [K02031]
* ddpA1 (BLD_0211): peptide/nickel transport system substrate-binding protein [K02035]
* ddpA2 (BLD_0919): peptide/nickel transport system substrate-binding protein [K02035]
* potA (BLD_1108): putative spermidine/putrescine transport system ATP-binding protein [K02052]
* potC (BLD_1109): putative spermidine/putrescine transport system permease protein [K02053]
* potB (BLD_1110): putative spermidine/putrescine transport system permease protein [K02054]
* potD (BLD_1111): putative spermidine/putrescine transport system substrate-binding protein [K02055]
* secA (BLD_0287): Preprotein translocase subunit [K03070; EC 7.4.2.8]
* secE (BLD_1621): preprotein translocase subunit SecE [K03073]
* secG (BLD_0434): preprotein translocase subunit SecG [K03075]
* secY (BLD_1727): preprotein translocase subunit SecY [K03076]
* ffh (BLD_1050): Signal recognition particle GTPase [K03106; EC 3.6.5.4]
* ftsY (BLD_1237): fused signal recognition particle receptor [K03110]
* yajC (BLD_0454): preprotein translocase subunit YajC [K03210]
* yidC2 (BLD_1439): YidC/Oxa1 family membrane protein insertase [K03217]
* luxS (BLD_0910): LuxS protein for autoinducer AI2 synthesis [K07173; EC 4.4.1.21]
* appF2 (BLD_0257): oligopeptide transport system ATP-binding protein [K10823, K15583]
* crp (BLD_0979): CRP/FNR family transcriptional regulator, cyclic AMP receptor protein [K10914]
* oppA1 (BLD_0252): oligopeptide transport system substrate-binding protein [K15580]
* oppA2 (BLD_0565): oligopeptide transport system substrate-binding protein [K15580]
* dppB2 (BLD_0253): oligopeptide transport system permease protein [K15581]
* dppC2 (BLD_0256): oligopeptide transport system permease protein [K15582]

Name of this pathway: Quorum sensing - Bifidobacterium longum DJO10A
KEGG pathway blj02024
Class: Cellular Processes > Cellular community - prokaryotes
